De Novo Triacylglycerol Biosynthesis TG(20:1(11Z)/22:6(4Z,7Z,10Z,13Z,16Z,19Z)/20:4(8Z,11Z,14Z,17Z)) (SMP0155596)

Organism: Bos taurus
Category: Metabolite Pathway / Metabolic
Propagated by homology from SMP0022990

Description
A triglyceride (TG, triacylglycerol, TAG, or triacylglyceride) is an ester derived from glycerol and three fatty acids. Triglycerides are the main constituents of body fat in humans and other animals, as well as vegetable fat. They are also present in the blood to enable the bidirectional transference of adipose fat and blood glucose from the liver, and are a major component of human skin oils. (Wikipedia) De novo biosynthesis of triglycerides is also known as the phosphatidic acid pathway, and it is mainly associated with the liver and adipose tissue. All membrane-localized enzymes are coloured dark green in the image. First, dihydroxyacetone phosphate (or glycerone phosphate) from glycolysis is used by the cytosolic enzyme glycerol-3-phosphate dehydrogenase [NAD(+)] to synthesize sn-glycerol 3-phosphate. Second, the mitochondrial outer membrane enzyme glycerol-3-phosphate acyltransferase esterifies an acyl-group to the sn-1 position of sn-glycerol 3-phosphate to form 1-acyl-sn-glycerol 3-phosphate (lysophosphatidic acid or LPA). The next three steps are localized to the endoplasmic reticulum membrane. The enzyme 1-acyl-sn-glycerol-3-phosphate acyltransferase converts LPA into phosphatidic acid (1,2-diacyl-sn-glycerol 3-phosphate) by esterifying an acyl-group to the sn-2 position of the glycerol backbone. Next, magnesium-dependent phosphatidate phosphatase catalyzes the conversion of phosphatidic acid into diacylglycerol. Last, the enzyme diacylglycerol O-acyltransferase synthesizes triacylglycerol from diacylglycerol and a fatty acyl-CoA.

Reactions among these elements
1. Dihydroxyacetone phosphate + NADH => Glycerol 3-phosphate + NAD; enzyme: Glycerol-3-phosphate dehydrogenase [NAD(+)], cytoplasmic (GPD1)
2. Gondoyl-CoA + Glycerol 3-phosphate => Coenzyme A + LysoPA(20:1(11Z)/0:0); enzyme: Glycerol-3-phosphate acyltransferase (GNPAT)
3. LysoPA(20:1(11Z)/0:0) + Docosahexaenoyl-CoA => Coenzyme A + PA(20:1(11Z)/22:6(4Z,7Z,10Z,13Z,16Z,19Z)); enzyme: 1-Acyl-sn-glycerol-3-phosphate acyltransferase (AGPAT1)
4. PA(20:1(11Z)/22:6(4Z,7Z,10Z,13Z,16Z,19Z)) + Water => DG(20:1(11Z)/22:6(4Z,7Z,10Z,13Z,16Z,19Z)/0:0) + Phosphate; enzyme: Phosphatidate phosphatase
5. DG(20:1(11Z)/22:6(4Z,7Z,10Z,13Z,16Z,19Z)/0:0) + Eicosatetraenoyl-CoA => TG(20:1(11Z)/22:6(4Z,7Z,10Z,13Z,16Z,19Z)/20:4(8Z,11Z,14Z,17Z)) + Coenzyme A; enzyme: Diacylglycerol O-acyltransferase

Proteins
Glycerol-3-phosphate dehydrogenase [NAD(+)], cytoplasmic (GPD1, Q5EA88)

Metabolites
Coenzyme A; DG(20:1(11Z)/22:6(4Z,7Z,10Z,13Z,16Z,19Z)/0:0); Dihydroxyacetone phosphate; Docosahexaenoyl-CoA; Eicosatetraenoyl-CoA; Glycerol 3-phosphate; Gondoyl-CoA; Hydrogen Ion; LysoPA(20:1(11Z)/0:0); NAD; NADH; PA(20:1(11Z)/22:6(4Z,7Z,10Z,13Z,16Z,19Z)); Phosphate; TG(20:1(11Z)/22:6(4Z,7Z,10Z,13Z,16Z,19Z)/20:4(8Z,11Z,14Z,17Z)); Water

References
PMID 16305752, PMID 16276094, PMID 11860120, PMID 19393038, PMID 11827942, PMID 12077321